Reactions with no subsystem in Ruminococcaceae bacterium D16 (part 2 of 2)
Subsystem of 552398.0 (lanl/friendlyNets), a genome-scale metabolic model of Ruminococcaceae bacterium D16. It holds 213 reactions and 191 genes.

reaction | equation | compartment | EC | gene rule | PMID
rxn08310_c0: CDP-diacylglycerol synthetase (n-C16:1) | 1,2-dihexadec-9-enoyl-sn-glycerol 3-phosphate + CTP → CDP-1,2-dihexadec-9-enoylglycerol + PPi + H+ | cytosol | 2.7.7.41 | EGJ48112.2 | -
rxn08084_c0: 1-tetradecanoyl-sn-glycerol 3-phosphate O-acyltransferase (n-C14:0) | Myristoyl-ACP + 1-tetradecanoyl-sn-glycerol 3-phosphate + H+ → ACP + 1,2-ditetradecanoyl-sn-glycerol 3-phosphate | cytosol | 2.3.1.51 | EGJ47797.1 | -
rxn08307_c0: CDP-diacylglycerol synthetase (n-C14:0) | CTP + 1,2-ditetradecanoyl-sn-glycerol 3-phosphate → PPi + H+ + CDP-1,2-ditetradecanoylglycerol | cytosol | 2.7.7.41 | EGJ48112.2 | -
rxn05377_c0: 12-methyl-3-hydroxy-tetra-decanoyl-ACP hydro-lyase | 12-methyl-3-hydroxy-tetra-decanoyl-ACP ⇌ 12-methyl-trans-tetra-dec-2-enoyl-ACP + H2O | cytosol | 4.2.1.0 | EGJ47125.1 | -
rxn00816_c0: Lactose galactohydrolase | LACT + H2O ⇌ D-Glucose + Galactose | cytosol | 3.2.1.108, 3.2.1.23 | EGJ45873.1 | -
rxn08129_c0: Amylomaltase (maltohexaose) | Maltose + Maltohexaose ⇌ Maltoheptaose + D-Glucose | cytosol | 2.4.1.25 | EGJ46750.1 | -
rxn06672_c0: biotin-carboxyl-carrier-protein:carbon-dioxide ligase (ADP-forming) | H2CO3 + Holo-[carboxylase] + ATP → Carboxybiotin-carboxyl-carrier protein + ADP + Phosphate + H+ | cytosol | 6.3.4.14 | EGJ47134.1 and EGJ45977.2 and EGJ47133.1 | -
rxn08971_c0: NADH dehydrogenase (menaquinone-8 & 0 protons) | Menaquinone 8 + NADH + H+ → Menaquinol 8 + NAD | cytosol | 1.6.5.3 | EGJ45450.2 | -
rxn05390_c0: 7-methyl-3-hydroxy-octanoyl-ACP hydro-lyase | 7-methyl-3-hydroxy-octanoyl-ACP ⇌ 7-methyl-trans-oct-2-enoyl-ACP + H2O | cytosol | 4.2.1.0 | EGJ47125.1 | -
rxn10060_c0: NAD kinase (dTTP) | TTP + NAD → dTDP + NADP + H+ | cytosol | 2.7.1.23 | EGJ47770.1 | -
rxn12638_c0: methionyl aminopeptidase | gly-pro-L + H2O → Glycine + L-Proline | cytosol | - | EGJ45592.2 or EGJ47432.1 | -
rxn05248_c0: FACOAL150(anteiso) | fa4 + ATP + CoA → fa4coa + PPi + AMP | cytosol | 6.2.1.3 | EGJ46146.1 or EGJ47862.1 | -
rxn10218_c0: anteisopentadecanoyl-1-acylglycerol-3-phosphate O-acyltransferase | 1-anteisopentadecanoyl-sn-glycerol 3-phosphate + fa4coa → CoA + H+ + 1,2-dianteisopentadecanoyl-sn-glycerol 3-phosphate | cytosol | 2.3.1.51 | EGJ47797.1 | -
rxn10224_c0: anteisopentadecanoyl-phosphatidate cytidylyltransferase | 1,2-dianteisopentadecanoyl-sn-glycerol 3-phosphate + CTP → PPi + H+ + CDP-1,2-dianteisopentadecanoylglycerol | cytosol | 2.7.7.41 | EGJ48112.2 | -
rxn08792_c0: lactate oxidation | L-Lactate + Ubiquinone-8 → Ubiquinol-8 + Pyruvate | cytosol | 1.1.2.3 | EGJ45633.2 or EGJ46673.2 or EGJ46713.1 | -
rxn00460_c0: UTP:pyruvate 2-O-phosphotransferase | UTP + Pyruvate → UDP + Phosphoenolpyruvate + H+ | cytosol | 2.7.1.40 | EGJ45460.1 or EGJ46556.1 | -
rxn05938_c0: pyruvate ferredoxin oxidoreductase | Reducedferredoxin + CO2 + Acetyl-CoA + H+ ⇌ Oxidizedferredoxin + CoA + Pyruvate | cytosol | 1.2.7.1 | EGJ47308.1 | -
rxn00411_c0: CTP:pyruvate 2-O-phosphotransferase | Pyruvate + CTP → Phosphoenolpyruvate + H+ + CDP | cytosol | 2.7.1.40 | EGJ45460.1 or EGJ46556.1 | -
rxn07193_c0: 3-(indol-3-yl)pyruvate:ferredoxin oxidoreductase (decarboxylating,CoA-indole-acetylating) | Indolepyruvate + CoA + Oxidizedferredoxin ⇌ S-2-(Indol-3-yl)acetyl-CoA + CO2 + Reducedferredoxin | cytosol | 1.2.7.8 | EGJ46167.1 or EGJ46168.1 | -
rxn10213_c0: stearoyl-1-acylglycerol-3-phosphate O-acyltransferase | strcoa + 1-octadecanoyl-sn-glycerol 3-phosphate + H+ → 1,2-dioctadecanoyl-sn-glycerol 3-phosphate + CoA | cytosol | 2.3.1.51 | EGJ47797.1 | -
rxn08311_c0: CDP-diacylglycerol synthetase (n-C18:0) | CTP + 1,2-dioctadecanoyl-sn-glycerol 3-phosphate → CDP-1,2-dioctadecanoylglycerol + PPi + H+ | cytosol | 2.7.7.41 | EGJ48112.2 | -
rxn03406_c0: Undecaprenyl-diphospho-N-acetylmuramoyl-(N-acetylglucosamine)- | Undecaprenyl-diphospho-N-acetylmuramoyl-(N-acetylglucosamine)-L-alanyl-D-glutamyl-L-lysyl-D-alanyl-D-alanine + ATP + NH3 → Undecaprenyl-diphospho-N-acetylmuramoyl-(N-acetylglucosamine)-L-alanyl-D-glutaminyl-L-lysyl-D-alanyl-D-alanine + ADP + Phosphate + H+ | cytosol | 6.3.1.2 | EGJ47533.1 | -
rxn09562_c0: guanylate kinase (GMP:dATP) | H+ + dATP + GMP ⇌ GDP + dADP | cytosol | - | EGJ48096.1 | -
rxn05365_c0: 6-methyl-3-hydroxy-octanoyl-ACP hydro-lyase | 6-methyl-3-hydroxy-octanoyl-ACP ⇌ 6-methyl-trans-oct-2-enoyl-ACP + H2O | cytosol | 4.2.1.0 | EGJ47125.1 | -
rxn13784_c0: RNA transcription | → RNA transcription | cytosol | - | (EGJ46999.2 or EGJ47000.1) and EGJ45767.1 and EGJ48269.1 and EGJ48157.1 and EGJ45585.1 and (EGJ46999.2 or EGJ47000.1) and EGJ48337.1 and EGJ46392.1 | -
rxn08893_c0: murein D,D-carboxypeptidase (murein5p4p) (periplasm) | two linked disacharide pentapeptide and tetrapeptide murein units (uncrosslinked, middle of chain) + H2O ⇌ D-Alanine + two linked disacharide tetrapeptide murein units (uncrosslinked, middle of chain) | cytosol | 3.4.16.4 | EGJ46778.1 or EGJ46985.2 or EGJ47456.1 or EGJ46096.1 or EGJ47792.2 or EGJ46263.1 or EGJ46348.1 | -
rxn08890_c0: murein D,D-carboxypeptidase (murein5px4p) (periplasm) | two disacharide linked murein units, pentapeptide crosslinked tetrapeptide (A2pm->D-ala) (middle of chain) + H2O ⇌ D-Alanine + two disacharide linked murein units, tetrapeptide corsslinked tetrapeptide (A2pm->D-ala) (middle of chain) | cytosol | 3.4.16.4 | EGJ46778.1 or EGJ46985.2 or EGJ47456.1 or EGJ46096.1 or EGJ47792.2 or EGJ46263.1 or EGJ46348.1 | -
rxn10191_c0: D-alanine-poly(phosphoribitol) ligase | 45 ATP + 45 D-Alanine + Prenol-45n teichoic acid → Prenol-45n teichoic acid-alanine substituted + 45 PPi + 45 AMP + 90 H+ | cytosol | 6.1.1.13 | - | -
rxn10318_c0: stearoyl-lipoteichoic acid synthesis (n=24), unlinked, D-alanine substituted | 24 ATP + 24 D-Alanine + Stearoyllipoteichoic acid (n=24), linked, unsubstituted → 24 PPi + 24 AMP + 48 H+ + Stearoyllipoteichoic acid (n=24), linked, D-alanine substituted | cytosol | - | - | -
rxn08895_c0: murein D,D-endopeptidase (murein4px4p) (periplasm) | two disacharide linked murein units, tetrapeptide corsslinked tetrapeptide (A2pm->D-ala) (middle of chain) + H2O ⇌ two linked disacharide tetrapeptide murein units (uncrosslinked, middle of chain) | cytosol | - | EGJ46778.1 or EGJ46985.2 or EGJ47456.1 or EGJ46096.1 or EGJ47792.2 or EGJ46263.1 or EGJ46348.1 | -
rxn07980_c0: 3-hydroxyacyl-[acyl-carrier-protein] dehydratase (n-C18:1) | (R)-3-hydroxy-cis-vacc-11-enoyl-[acyl-carrier protein] ⇌ trans-3-cis-11-vacceoyl-[acyl-carrier protein] + H2O | cytosol | 4.2.1.61 | EGJ47125.1 | -
rxn05735_c0: aldehyde dehydrogenase (aminoacetaldehyde, NAD) | Aminoacetaldehyde + H2O + NAD → NADH + Glycine + 2 H+ | cytosol | - | EGJ48154.2 | -
rxn01133_c0: Acetyl-CoA:maltose O-acetyltransferase | Acetyl-CoA + Maltose → Acetyl-maltose + CoA | cytosol | 2.3.1.79 | EGJ47570.1 | -
rxn12643_c0: aminopeptidase | Ala-Leu + H2O → L-Alanine + L-Leucine | cytosol | 3.4.13.18 | EGJ45592.2 or EGJ47432.1 | -
rxn05251_c0: FACOAL170(anteiso) | fa12 + ATP + CoA → fa12coa + PPi + AMP | cytosol | 6.2.1.3 | EGJ46146.1 or EGJ47862.1 | -
rxn10215_c0: anteisoheptadecanoyl-1-acylglycerol-3-phosphate O-acyltransferase | 1-anteisoheptadecanoyl-sn-glycerol 3-phosphate + fa12coa → 1,2-dianteisoheptadecanoyl-sn-glycerol 3-phosphate + CoA + H+ | cytosol | 2.3.1.51 | EGJ47797.1 | -
rxn10221_c0: anteisoheptadecanoyl-phosphatidate cytidylyltransferase | CTP + 1,2-dianteisoheptadecanoyl-sn-glycerol 3-phosphate → CDP-1,2-dianteisoheptadecanoylglycerol + PPi + H+ | cytosol | 2.7.7.41 | EGJ48112.2 | -
rxn13782_c0: Protein biosynthesis | → Protein biosynthesis | cytosol | - | (EGJ45759.1 and EGJ47444.1 and EGJ47264.1 and EGJ45732.2 and EGJ46944.1 and EGJ47420.1 and EGJ45611.2 and EGJ47285.1 and EGJ45596.1 and EGJ45598.1 and EGJ46908.1 and EGJ46984.1 and EGJ45601.1 and EGJ46643.1 and EGJ46537.1 and EGJ45588.1 and EGJ46516.1 and EGJ45761.1 and EGJ45607.1 and EGJ47211.1 and EGJ46642.1 and EGJ45610.1 and EGJ45615.1 and EGJ46517.2 and EGJ45614.1 and EGJ48315.1 and EGJ48081.1 and EGJ46919.1 and EGJ45604.1 and EGJ45768.1 and EGJ46387.1 and EGJ48171.2 and EGJ45612.1 and EGJ45602.1 and EGJ45827.1 and EGJ45595.1 and EGJ47778.1 and EGJ45613.1 and EGJ46983.2 and EGJ47426.1 and (EGJ46935.1 or EGJ48361.1) and EGJ45608.1 and EGJ48092.1 and EGJ45630.2 and EGJ45605.1 and EGJ47344.1 and EGJ47421.1 and EGJ45599.1 and EGJ46338.2 and EGJ45600.1 and EGJ45734.1 and EGJ45589.1 and EGJ48345.1 and EGJ46835.2 and EGJ46171.1 and EGJ45597.1 and EGJ45584.1 and EGJ45586.1 and EGJ48170.1 and EGJ48166.1 and EGJ48263.1 and EGJ48346.1 and EGJ46836.1 and EGJ45587.1 and EGJ45609.1 and EGJ45752.1 and EGJ45606.1 and EGJ47287.1 and EGJ45603.1) or EGJ47419.1 or EGJ46385.1 or EGJ47422.1 | -
rxn09176_c0: polyphosphate kinase | ATP + Phosphate ⇌ ADP + PPi | cytosol | 2.7.4.1 | EGJ46726.2 | -
rxn05734_c0: aldehyde dehydrogenase (glyoxylate, NAD) | Glyoxalate + H2O + NAD ⇌ Oxalate + NADH + 2 H+ | cytosol | - | EGJ48154.2 | -
rxn08073_c0: N-Acetyl-D-glucosamine(anhydrous)N-Acetylmuramyl-tripeptide amidase | N-Acetyl-D-glucosamine(anhydrous)N-Acetylmuramyl-tripeptide + H2O ⇌ L-alanine-D-glutamate-meso-2,6-diaminoheptanedioate + N-Acetyl-D-glucosamine(anhydrous)N-Acetylmuramic acid | cytosol | - | EGJ46560.1 or EGJ45265.1 or EGJ46073.2 | -
rxn08123_c0: anhydrous-N-Acetylmuramyl-tripeptide amidase | 1,6-anhydrous-N-Acetylmuramyl-tripeptide + H2O ⇌ 1,6-anhydrous-N-Acetylmuramate + L-alanine-D-glutamate-meso-2,6-diaminoheptanedioate | cytosol | - | EGJ46560.1 or EGJ45265.1 or EGJ46073.2 | -
rxn08124_c0: anhydrous-N-Acetylmuramyl-tetrapeptide amidase | 1,6-anhydrous-N-Acetylmuramyl-tetrapeptide + H2O ⇌ L-alanine-D-glutamate-meso-2,6-diaminoheptanedioate-D-alanine + 1,6-anhydrous-N-Acetylmuramate | cytosol | - | EGJ46560.1 or EGJ45265.1 or EGJ46073.2 | -
rxn08076_c0: N-Acetyl-D-glucosamine(anhydrous)N-Acetylmuramyl-tetrapeptide amidase | N-Acetyl-D-glucosamine(anhydrous)N-Acetylmuramyl-tetrapeptide + H2O ⇌ L-alanine-D-glutamate-meso-2,6-diaminoheptanedioate-D-alanine + N-Acetyl-D-glucosamine(anhydrous)N-Acetylmuramic acid | cytosol | - | EGJ46560.1 or EGJ45265.1 or EGJ46073.2 | -
rxn08847_c0: Lysophospholipase L2 (2-acylglycerophosphoglycerol, n-C14:1) | 2-Acyl-sn-glycero-3-phosphoglycerol tetradec-7-enoyl + H2O → H+ + Glycerophosphoglycerol + tetradecenoate | cytosol | 3.1.1.5 | EGJ46714.1 | -
rxn08380_c0: 1-Deoxy-D-xylulose kinase | 1-Deoxy-D-xylulose + ATP → ADP + H+ + 1-deoxy-D-xylulose5-phosphate | cytosol | 2.7.1.- | EGJ46247.1 or EGJ45455.1 | -
rxn00547_c0: ATP:D-fructose 6-phosphotransferase | D-Fructose + ATP → ADP + H+ + D-fructose-6-phosphate | cytosol | 2.7.1.1, 2.7.1.4 | EGJ46754.1 or EGJ46891.1 or EGJ47298.1 or EGJ47225.1 | -
rxn00559_c0: D-mannose-6-phosphate aldose-ketose-isomerase | D-mannose-6-phosphate ⇌ D-fructose-6-phosphate | cytosol | 5.3.1.8 | EGJ46178.1 | -
rxn00558_c0: D-glucose-6-phosphate aldose-ketose-isomerase | D-glucose-6-phosphate ⇌ D-fructose-6-phosphate | cytosol | 5.3.1.9 | EGJ45721.2 or EGJ45459.1 | -
rxn08089_c0: 1-octadec-7-enoyl-sn-glycerol 3-phosphate O-acyltransferase (n-C18:1) | Octadecenoyl-ACP + H+ + 1-octadec-11-enoyl-sn-glycerol 3-phosphate → 1,2-dioctadec-11-enoyl-sn-glycerol 3-phosphate + ACP | cytosol | 2.3.1.51 | EGJ47797.1 | -
rxn08312_c0: CDP-diacylglycerol synthetase (n-C18:1) | CTP + 1,2-dioctadec-11-enoyl-sn-glycerol 3-phosphate → PPi + H+ + CDP-1,2-dioctadec-11-enoylglycerol | cytosol | 2.7.7.41 | EGJ48112.2 | -
rxn05402_c0: 13-methyl-3-hydroxy-tetra-decanoyl-ACP hydro-lyase | 13-methyl-3-hydroxy-tetra-decanoyl-ACP ⇌ 13-methyl-trans-tetra-dec-2-enoyl-ACP + H2O | cytosol | 4.2.1.0 | EGJ47125.1 | -
rxn07979_c0: 3-hydroxyacyl-[acyl-carrier-protein] dehydratase (n-C18:0) | R-3-Hydroxyoctadecanoyl-acyl-carrierprotein- ⇌ trans-octadec-2-enoyl-[acyl-carrier protein] + H2O | cytosol | 4.2.1.61 | EGJ47125.1 | -
rxn00265_c0: citrate oxaloacetate-lyase (forming acetate from the pro-S carboxymethyl group of citrate) | Citrate ⇌ Acetate + Oxaloacetate | cytosol | 4.1.3.6 | EGJ46925.1 or EGJ46926.1 or EGJ46927.1 | -
rxn05460_c0: 3-Oxooctodecanoyl-ACP:malonyl-[acyl-carrier-protein] C-acyltransferase (decarboxylating) | hexadecanoyl-acp + Malonyl-acyl-carrierprotein- → CO2 + ACP + 3-Oxooctodecanoyl-ACP | cytosol | 2.3.1.0 | EGJ47126.2 | -
rxn05461_c0: 3-Hydroxyoctodecanoyl-ACP:NADP+ oxidoreductase | 3-Oxooctodecanoyl-ACP + NADPH + H+ ⇌ 3-Hydroxyoctodecanoyl-ACP + NADP | cytosol | 1.1.1.0 | EGJ47127.2 | -
rxn05462_c0: trans-Octodec-2-enoyl-ACP hydro-lyase | 3-Hydroxyoctodecanoyl-ACP ⇌ trans-Octodec-2-enoyl-ACP + H2O | cytosol | 4.2.1.0 | EGJ47125.1 | -
rxn08793_c0: L-Lactate dehydrogenase (menaquinone) | L-Lactate + Menaquinone 8 → Pyruvate + Menaquinol 8 | cytosol | 1.1.2.3 | EGJ45633.2 or EGJ46673.2 or EGJ46713.1 | -
rxn05394_c0: 9-methyl-3-hydroxy-decanoyl-ACP hydro-lyase | 9-methyl-3-hydroxy-decanoyl-ACP ⇌ 9-methyl-trans-dec-2-enoyl-ACP + H2O | cytosol | 4.2.1.0 | EGJ47125.1 | -
rxn08840_c0: Lysophospholipase L2 (2-acylglycerophosphoethanolamine, n-C14:1) | 2-Acyl-sn-glycero-3-phosphoethanolamine tetradec-7-enoyl + H2O → H+ + Glycerophosphoethanolamine + tetradecenoate | cytosol | 3.1.1.5 | EGJ46714.1 | -
rxn05247_c0: FACOAL140(ISO) | fa1 + ATP + CoA → PPi + AMP + fa1coa | cytosol | 6.2.1.3 | EGJ46146.1 or EGJ47862.1 | -
rxn10216_c0: isotetradecanoyl-1-acylglycerol-3-phosphate O-acyltransferase | fa1coa + 1-isotetradecanoyl-sn-glycerol 3-phosphate → CoA + H+ + 1,2-diisotetradecanoyl-sn-glycerol 3-phosphate | cytosol | 2.3.1.51 | EGJ47797.1 | -
rxn10222_c0: isotetradecanoyl-phosphatidate cytidylyltransferase | 1,2-diisotetradecanoyl-sn-glycerol 3-phosphate + CTP → CDP-1,2-diisotetradecanoylglycerol + PPi + H+ | cytosol | 2.7.7.41 | EGJ48112.2 | -
rxn08088_c0: 1-octadecanoyl-sn-glycerol 3-phosphate O-acyltransferase (n-C18:0) | Octadecanoyl-ACP + 2 H+ + 1-octadecanoyl-sn-glycerol 3-phosphate → ACP + 1,2-dioctadecanoyl-sn-glycerol 3-phosphate | cytosol | 2.3.1.51 | EGJ47797.1 | -
rxn03892_c0: PPTT | Isopentenyldiphosphate + pendp → PPi + H+ + all-trans-Hexaprenyl diphosphate | cytosol | 2.5.1.-, 2.5.1.33 | EGJ46450.2 | -
rxn03891_c0: trans-hexaprenyltranstransferase | Isopentenyldiphosphate + all-trans-Hexaprenyl diphosphate → all-trans-Heptaprenyl diphosphate + PPi + H+ | cytosol | 2.5.1.-, 2.5.1.30 | EGJ46450.2 | -
rxn12008_c0: rxn12008 | Isopentenyldiphosphate + all-trans-Heptaprenyl diphosphate → Farnesylfarnesylgeraniol + PPi + H+ | cytosol | 2.5.1.- | - | -
rxn00743_c0: Glycerone phosphate phosphohydrolase (alkaline optimum) | H2O + Glycerone-phosphate → Phosphate + Glycerone | cytosol | 3.1.3.1, 3.1.3.2 | EGJ46915.1 | -
rxn05252_c0: FACOAL170(ISO) | fa11 + ATP + CoA → PPi + AMP + fa11coa | cytosol | 6.2.1.3 | EGJ46146.1 or EGJ47862.1 | -
rxn10214_c0: isoheptadecanoyl-1-acylglycerol-3-phosphate O-acyltransferase | fa11coa + 1-isoheptadecanoyl-sn-glycerol 3-phosphate → 1,2-diisoheptadecanoyl-sn-glycerol 3-phosphate + CoA + H+ | cytosol | 2.3.1.51 | EGJ47797.1 | -
rxn10220_c0: isoheptadecanoyl-phosphatidate cytidylyltransferase | CTP + 1,2-diisoheptadecanoyl-sn-glycerol 3-phosphate → PPi + H+ + CDP-1,2-diisoheptadecanoylglycerol | cytosol | 2.7.7.41 | EGJ48112.2 | -
rxn08808_c0: Lysophospholipase L1 (2-acylglycerophosphoethanolamine, n-C18:0) (periplasm) | H2O + H+ + L-2-Lysophosphatidylethanolamine → Glycerophosphoethanolamine + ocdca | cytosol | 3.1.1.5 | EGJ46714.1 | -
rxn05249_c0: FACOAL150(ISO) | fa3 + ATP + CoA → PPi + AMP + fa3coa | cytosol | 6.2.1.3 | EGJ46146.1 or EGJ47862.1 | -
rxn10217_c0: isopentadecanoyl-1-acylglycerol-3-phosphate O-acyltransferase | fa3coa + 1-isopentadecanoyl-sn-glycerol 3-phosphate → 1,2-diisopentadecanoyl-sn-glycerol 3-phosphate + CoA + H+ | cytosol | 2.3.1.51 | EGJ47797.1 | -
rxn10223_c0: isopentadecanoyl-phosphatidate cytidylyltransferase | CTP + 1,2-diisopentadecanoyl-sn-glycerol 3-phosphate → PPi + H+ + CDP-1,2-diisopentadecanoylglycerol | cytosol | 2.7.7.41 | EGJ48112.2 | -
rxn08819_c0: Lysophospholipase L2 (2-acylglycerophosphotidate, n-C14:1) | 2-tetradec-7-enoyl-sn-glycerol 3-phosphate + H2O → 2 H+ + Glycerol-3-phosphate + tetradecenoate | cytosol | 3.1.1.5 | EGJ46714.1 | -
rxn08898_c0: murein D,D-endopeptidase (murein4px4px4p) (periplasm) | three disacharide linked murein units (tetrapeptide crosslinked tetrapeptide (A2pm->D-ala) & tetrapeptide corsslinked tetrapeptide (A2pm->D-ala)) (middle of chain) + H2O ⇌ three disacharide linked murein units (tetrapeptide crosslinked tetrapeptide (A2pm->D-ala), one uncrosslinked tetrapaptide) (middle of chain) | cytosol | - | EGJ46778.1 or EGJ46985.2 or EGJ47456.1 or EGJ46096.1 or EGJ47792.2 or EGJ46263.1 or EGJ46348.1 | -
rxn10212_c0: myristoyl-1-acylglycerol-3-phosphate O-acyltransferase | H+ + Myristoyl-CoA + 1-tetradecanoyl-sn-glycerol 3-phosphate → CoA + 1,2-ditetradecanoyl-sn-glycerol 3-phosphate | cytosol | 2.3.1.51 | EGJ47797.1 | -
rxn08620_c0: glucosyltransferase III (LPS core synthesis) | glucosyl-galactosyl-glucosyl-inner core oligosaccharide lipid A + UDP-glucose ⇌ glucosyl-glucosyl-galactosyl-glucosyl-inner core oligosaccharide lipid A + UDP | cytosol | - | EGJ46800.1 | -
rxn03409_c0: Undecaprenyl-diphospho-N-acetylmuramoyl-(N-acetylglucosamine)- | ATP + NH3 + Undecaprenyl-diphospho-N-acetylmuramoyl--N-acetylglucosamine-L-ala-D-glu-meso-2-6-diaminopimeloyl-D-ala-D-ala → Undecaprenyl-diphospho-N-acetylmuramoyl-(N-acetylglucosamine)-L-alanyl-D-glutaminyl-meso-2,6-diaminopimeloyl-D-alanyl-D-alanine + ADP + Phosphate + H+ | cytosol | 6.3.1.2 | EGJ47533.1 | -
rxn08942_c0: Maltodextrin phosphorylase (maltohexaose) | Phosphate + Maltohexaose ⇌ Glucose-1-phosphate + Maltopentaose | cytosol | - | EGJ46093.1 | -
rxn08941_c0: Maltodextrin phosphorylase (maltopentaose) | Maltopentaose + Phosphate ⇌ Glucose-1-phosphate + Maltotetraose | cytosol | - | EGJ46093.1 | -
rxn05740_c0: 1,4-alpha-glucan-branching enzyme | Phosphate + Glycogen ⇌ Glucose-1-phosphate + glycogen(n-1) | cytosol | - | EGJ46093.1 | -
rxn08615_c0: glycogen synthase (ADPGlc) | glycogen(n-1) + ADPglucose ⇌ Glycogen + ADP | cytosol | 2.4.1.21 | EGJ46094.1 | -
rxn07977_c0: 3-hydroxyacyl-[acyl-carrier-protein] dehydratase (n-C14:1) | (R)-3-hydroxy-cis-myristol-7-eoyl-[acyl-carrier protein] ⇌ trans-3-cis-7-myristoleoyl-[acyl-carrier protein] + H2O | cytosol | 4.2.1.61 | EGJ47125.1 | -
rxn01819_c0: Nomega,Nomega'-dimethyl-L-arginine dimethylamidohydrolase | NG,NG-Dimethyl-L-arginine + H2O → (CH3)2NH + Citrulline | cytosol | 3.5.3.18 | EGJ45419.1 | -
rxn00104_c0: polyphosphate kinase | ATP + PPi + H+ ⇌ ADP + Triphosphate | cytosol | 2.7.4.1 | EGJ46726.2 | -
rxn10052_c0: adenylate kinase (Inorganic triphosphate) | AMP + Triphosphate ⇌ ADP + PPi | cytosol | - | EGJ45593.1 | -
rxn42230_c0 | Reduced-Flavoproteins + 2 Cbi(II) + 2 ATP ⇌ Oxidized-Flavoproteins + 3 H+ + 2 Triphosphate + 2 Adenosyl cobinamide | cytosol | 2.5.1.17 | EGJ47303.1 | -
rxn09014_c0: Nucleoside triphosphate pyrophosphorylase (dttp) | H2O + TTP → PPi + 2 H+ + dTMP | cytosol | 3.6.1.- | EGJ46445.1 | -
rxn03194_c0: (S)-2-Aceto-2-hydroxybutanoate pyruvate-lyase (carboxylating) | 2-Oxobutyrate + 2-Hydroxyethyl-ThPP ⇌ TPP + 2-Aceto-2-hydroxybutanoate | cytosol | 2.2.1.6 | (EGJ45989.1 or EGJ45987.1) and (EGJ45988.1 or EGJ45990.1) | -
rxn04132_c0: rxn04132 | 5-Hydroxyisourate + H2O → CO2 + H+ + (R)-Allantoin | cytosol | - | - | -
rxn04133_c0: rxn04133 | H2O + 5-Hydroxyisourate → CO2 + H+ + Allantoin | cytosol | - | - | -
rxn23589_c0: RXN-13329 | NH3 + Glyoxalate → Iminoglycine + H2O | cytosol | - | - | -
rxn02898_c0: O-Succinylbenzoyl-CoA 1,4-dihydroxy-2-naphthoate-lyase | Succinylbenzoyl-CoA → CoA + 1-4-Dihydroxy-2-naphthoate | cytosol | 4.1.3.36 | - | -
rxn10197_c0: TECA4S | 30 UDP-N-acetyl-D-galactosamine + H2O + 30 UDP-glucose → 30 UDP + 30 H+ + 30 UMP + tcam | cytosol | - | - | -
rxn10282_c0: stearoyl-UDP-glucosyltransferase (monoglucosyl) | 1,2-Diacyl-sn-glycerol dioctadecanoyl + UDP-glucose → Monoglucosyl-1,2 distearoylglycerol + UDP | cytosol | - | - | -
rxn10273_c0: stearoyl-UDP-glucosyltransferase (diglucosyl) | UDP-glucose + Monoglucosyl-1,2 distearoylglycerol → UDP + Diglucosyl-1,2 distearoylglycerol | cytosol | - | - | -
rxn10291_c0: stearoyl-lipoteichoic acid synthesis (n=24), linked, unsubstituted | 24 CDPglycerol + Diglucosyl-1,2 distearoylglycerol → 24 CMP + 24 H+ + Stearoyllipoteichoic acid (n=24), linked, unsubstituted | cytosol | 2.7.8.12 | - | -
rxn10309_c0: stearoyl-lipoteichoic acid synthesis (n=24), linked, N-acetylglucosamine substituted | 24 UDP-N-acetylglucosamine + Stearoyllipoteichoic acid (n=24), linked, unsubstituted → 24 UDP + Stearoyllipoteichoic acid (n=24), linked, N-acetyl-D-glucosamine | cytosol | 2.7.8.- | - | -
rxn10300_c0: stearoyl-lipoteichoic acid synthesis (n=24), linked, glucose substituted | 24 UDP-glucose + Stearoyllipoteichoic acid (n=24), linked, unsubstituted → 24 UDP + Stearoyllipoteichoic acid (n=24), linked, glucose substituted | cytosol | 2.4.1.52 | - | -
rxn08299_c0: diacylglycerol kinase (n-C18:0) | ATP + 1,2-Diacyl-sn-glycerol dioctadecanoyl → ADP + 1,2-dioctadecanoyl-sn-glycerol 3-phosphate | cytosol | 2.7.1.107 | - | -
rxn00137_c0: Adenosine 3',5'-bisphosphate 3'-phosphohydrolase | H2O + Adenosine 3-5-bisphosphate → Phosphate + AMP | cytosol | 3.1.3.7 | - | -
rxn10192_c0: CDP-glycerol:poly(glycerophosphate) glycerophosphotransferase | 45 CDPglycerol + N-Acetyl-beta-D-mannosaminyl-1,4-N-acetyl-D- glucosaminyldiphosphoundecaprenol → 45 CMP + 45 H+ + Prenol-45n teichoic acid | cytosol | 2.7.8.12 | - | -
rxn10193_c0: Poly(glycerol-phosphate) alpha-glucosyltransferase | Prenol-45n teichoic acid + 45 UDP-glucose → 45 UDP + Prenol-45n teichoic acid-glucose substituted | cytosol | 2.4.1.52 | - | -
rxn30917_c0: RXN-7678 | NADP + Chlorophyll b → NADPH + O2 + 7(1)-Hydroxychlorophyll a | cytosol | - | - | -
rxn47493_c0 | NH3 + phosphoribulosylformimino-AICAR-phosphate → H2O + H+ + D-erythro-imidazol-glycerol-phosphate + AICAR | cytosol | - | - | -
rxn05733_c0: O3-acetyl-L-serine:thiosulfate 2-amino-2-carboxyethyltransferase (reducing, L-cysteine-forming) | H2S2O3 + O-Acetyl-L-serine + trdrd → Acetate + Sulfite + H+ + L-Cysteine + trdox | cytosol | 2.5.1.47, 2.5.1.49 | EGJ45440.1 or EGJ47366.1 | -
rxn07438_c0: peptide-methionine:thioredoxin-disulfide S-oxidoreductase | Peptide-L-methionine + H2O + trdox ⇌ Peptide-L-methionine (R)-S-oxide + trdrd | cytosol | 1.8.4.12 | EGJ47658.1 | -
rxn09296_c0: hydrogen peroxide reductase (thioredoxin) | H2O2 + trdrd → 2 H2O + trdox | cytosol | 1.11.1.- | EGJ47490.1 | -
rxn08976_c0: quinone reductase | 2-Demethylmenaquinone 8 + NADH + H+ → 2-Demethylmenaquinol 8 + NAD | cytosol | 1.6.5.2, 1.6.5.3 | EGJ45450.2 | -
rxn08528_c0: fumarate reductase | Fumarate + 2-Demethylmenaquinol 8 → Succinate + 2-Demethylmenaquinone 8 | cytosol | 1.3.99.1 | - | -